One subsystem of Model Exported from COBRA Toolbox (emilpaulitz/PCM), a genome-scale metabolic model of an organism or community that the file does not name: 9 reactions and 15 genes.

- NADP+ + 2-C-Methyl-D-erythritol_4-phosphate <-> NADPH + H+, proton + 1-Deoxy-D-xylulose_5-phosphate in the chloroplast. 1-deoxy-D-xylulose-5-phosphate_isomeroreductase (EC 1.1.1.267), encoded by LOC120072196.
- 2 H+, proton + 2 Reduced ferredoxin + [PR0101] 1-Hydroxy-2-methyl-2-butenyl_4-diphosphate -> H2O, water + [PR0101] Isopentenyl_diphosphate + 2 Oxidized ferredoxin in the chloroplast. isopentenyl-diphosphate:ferredoxin oxidoreductase (EC 1.17.7.4), encoded by LOC120088709.
- [PR0101] Isopentenyl_diphosphate <-> Dimethylallyl_diphosphate in the chloroplast. isopentenyl-diphosphate Delta3-Delta2-isomerase (EC 5.3.3.2), encoded by LOC120080181 or lcl_NC_052350.1_prot_XP_038880396.1_1304.
- 2 H+, proton + 2 Reduced ferredoxin + [PR0101] 1-Hydroxy-2-methyl-2-butenyl_4-diphosphate -> H2O, water + 2 Oxidized ferredoxin + Dimethylallyl_diphosphate in the chloroplast. dimethylallyl diphosphate:ferredoxin oxidoreductase (EC 1.17.7.4), encoded by LOC120088709.
- Pyruvate + H+, proton + Glyceraldehyde 3-phosphate -> CO2, carbon dioxide + 1-Deoxy-D-xylulose_5-phosphate in the chloroplast. 1-deoxy-D-xylulose-5-phosphate_synthase (EC 2.2.1.7), encoded by LOC120067246 or LOC120090062 or LOC120090221 or lcl_NC_052360.1_prot_XP_038874701.1_1753.
- Cytidine triphosphate + H+, proton + 2-C-Methyl-D-erythritol_4-phosphate <-> Diphosphate, Pyrophosphate + 4-Cytidine_5-diphospho-2-C-methyl-D-erythritol in the chloroplast. 2-C-methyl-D-erythritol 4-phosphate cytidylyltransferase (EC 2.7.7.60), encoded by LOC120090930.
- Adenosine 5-triphosphate + 4-Cytidine_5-diphospho-2-C-methyl-D-erythritol -> Adenosine 5-diphosphate + H+, proton + 2-Phospho-4-cytidine_5-diphospho-2-C-methyl-D-erythritol in the chloroplast. CDP-ME_kinase (EC 2.7.1.148), encoded by LOC120071604.
- H+, proton + 2 Reduced ferredoxin + 2-C-Methyl-D-erythritol 2 4-cyclodiphosphate -> H2O, water + 2 Oxidized ferredoxin + [PR0101] 1-Hydroxy-2-methyl-2-butenyl_4-diphosphate in the chloroplast. (E)-4-hydroxy-3-methylbut-2-enyl-diphosphate synthase (EC 1.17.7.1), encoded by LOC120083582 or lcl_NC_052356.1_prot_XP_038895330.1_329 or lcl_NC_052356.1_prot_XP_038895331.1_330.
- 2-Phospho-4-cytidine_5-diphospho-2-C-methyl-D-erythritol -> Cytidine 5-monophosphate + 2-C-Methyl-D-erythritol 2 4-cyclodiphosphate in the chloroplast. 2-Phospho-4-(cytidine 5'-diphospho)-2-C-methyl-D-erythritol CMP-lyase (cyclizing) (EC 4.6.1.12), encoded by LOC120070203 or lcl_NC_052349.1_prot_XP_038877996.1_2310.

Subsystem: MetaCyc:methylerythritol phosphate pathway II